(-)-dehydrodiconiferyl alcohol degradation in an organism or community that the file does not name
Subsystem of Mada106 (Talon-Jost/SynCom), a genome-scale metabolic model of an organism or community that the file does not name. It holds 5 reactions and 11 genes.

1. Benzaldehyde:NAD+ oxidoreductase, EC 1.2.1.29
   H2O + NAD + Benzaldehyde <=> 2 H+ + NADH + Benzoate  (cytosol)
   Genes: gnl_DSMZ_unitig_0_quiver_consensus_1021363_1022832 or gnl_DSMZ_unitig_0_quiver_consensus_1032980_1034398 or gnl_DSMZ_unitig_0_quiver_consensus_1567961_1566486 or gnl_DSMZ_unitig_0_quiver_consensus_2459042_2457567 or gnl_DSMZ_unitig_0_quiver_consensus_2879809_2881311 or gnl_DSMZ_unitig_0_quiver_consensus_3071914_3070475

2. Gentisate aldehyde:NAD+ oxidoreductase, EC 1.2.1.29
   H2O + NAD + Gentisate aldehyde <=> 2 H+ + NADH + Gentisate  (cytosol)
   Genes: gnl_DSMZ_unitig_0_quiver_consensus_1021363_1022832 or gnl_DSMZ_unitig_0_quiver_consensus_1032989_1034404 or gnl_DSMZ_unitig_0_quiver_consensus_1567961_1566486 or gnl_DSMZ_unitig_0_quiver_consensus_2459018_2457528 or gnl_DSMZ_unitig_0_quiver_consensus_2879809_2881311 or gnl_DSMZ_unitig_0_quiver_consensus_3071914_3070475

3. 4-Hydroxyphenylacetaldehyde:NAD+ oxidoreductase, EC 1.2.1.29
   H2O + NAD + 4-Hydroxyphenylacetaldehyde <=> 2 H+ + NADH + 4-Hydroxyphenylacetate  (cytosol)
   Genes: gnl_DSMZ_unitig_0_quiver_consensus_1021417_1022817 or gnl_DSMZ_unitig_0_quiver_consensus_1032932_1034392 or gnl_DSMZ_unitig_0_quiver_consensus_1567961_1566486 or gnl_DSMZ_unitig_0_quiver_consensus_2459042_2457567 or gnl_DSMZ_unitig_0_quiver_consensus_2879809_2881311 or gnl_DSMZ_unitig_0_quiver_consensus_3071947_3070475

4. 3,4-Dihydroxyphenylacetaldehyde:NAD+ oxidoreductase, EC 1.2.1.29
   H2O + NAD + Protocatechuatealdehyde <=> 2 H+ + NADH + Homoprotocatechuate  (cytosol)
   Genes: gnl_DSMZ_unitig_0_quiver_consensus_1021363_1022832 or gnl_DSMZ_unitig_0_quiver_consensus_1032980_1034398 or gnl_DSMZ_unitig_0_quiver_consensus_1567961_1566486 or gnl_DSMZ_unitig_0_quiver_consensus_2459042_2457567 or gnl_DSMZ_unitig_0_quiver_consensus_2879809_2881311 or gnl_DSMZ_unitig_0_quiver_consensus_3071914_3070475

5. p-cumic aldehyde:NAD+ oxidoreductase, EC 1.2.1.29
   H2O + NAD + Cuminaldehyde <=> 2 H+ + NADH + p-Cumate  (cytosol)
   Genes: gnl_DSMZ_unitig_0_quiver_consensus_1021363_1022832 or gnl_DSMZ_unitig_0_quiver_consensus_1032989_1034404 or gnl_DSMZ_unitig_0_quiver_consensus_1567961_1566486 or gnl_DSMZ_unitig_0_quiver_consensus_2459018_2457528 or gnl_DSMZ_unitig_0_quiver_consensus_2879809_2881311 or gnl_DSMZ_unitig_0_quiver_consensus_3071914_3070475